AGORA2 Streptococcus mitis 11 5: Galactose metabolism
Organism: Streptococcus mitis 11 5
13 reactions and 20 genes.

1. 6-phospho-beta-galactosidase, EC 3.2.1.85
   Water + Lactose 6-phosphate ⇌ 6-Phospho-D-galactose + D-glucose  (cytosol)

2. 6-phospho-beta-galactosidase, EC 3.2.1.85
   Water + Lactose 6-phosphate ⇌ 6-Phospho-D-galactose + beta D-glucose  (cytosol)
   Genes: D064_RS12015 or WP_004254523.1

3. galactose-6-phosphate isomerase, EC 5.3.1.26
   6-Phospho-D-galactose ⇌ D-Tagatose 6-phosphate  (cytosol)
   Genes: D064_RS12050 or D064_RS12045

4. 3-Ketolactose galactohydrolase
   3-Ketolactose + Water ⇌ 3-Keto-beta-D-galactose + beta D-glucose  (cytosol)
   Genes: D064_RS13910 or WP_004257930.1 or WP_004255395.1 or D064_RS13905 or D064_RS18605

5. 2-dehydro-3-deoxy-6-phosphogalactonate aldolase, EC 4.1.2.21
   2-Dehydro-3-deoxy-D-galactonate 6-phosphate ⇌ Glyceraldehyde 3-phosphate + Pyruvate  (cytosol)
   Genes: D064_RS14655 or D064_RS14660

6. Tagatose-bisphosphate aldolase, EC 4.1.2.40
   D-Tagatose 1,6-biphosphate ⇌ Dihydroxyacetone phosphate + Glyceraldehyde 3-phosphate  (cytosol)
   Genes: D064_RS12035

7. b-galactosidase, EC 3.2.1.23
   Water + Lactose → D-Galactose + D-glucose  (cytosol)
   Genes: (D064_RS13910 or WP_004257930.1 or D064_RS18605 or WP_004255395.1 or D064_RS13905) or (D064_RS13905 or WP_004255395.1 or D064_RS18605 or D064_RS13910 or WP_004257930.1)

8. Galactokinase, EC 2.7.1.6
   ATP + D-Galactose → ADP + D-galactopyranose 1-phosphate + proton  (cytosol)
   Genes: WP_004259109.1 or D064_RS20245

9. Galactose-1-Phosphate Uridylyltransferase, EC 2.7.7.10, 2.7.7.64
   D-galactopyranose 1-phosphate + proton + UTP ⇌ Diphosphate + UDP-D-galactose(2-)  (cytosol)
   Genes: WP_004256009.1 or D064_RS15045

10. UDPglucose 4-Epimerase, EC 5.1.3.2
   UDPglucose ⇌ UDP-D-galactose(2-)  (cytosol)
   Genes: D064_RS14445

11. UDPglucose-Hexose-1-Phosphate Uridylyltransferase, EC 2.7.7.12
   D-galactopyranose 1-phosphate + UDPglucose ⇌ D-Glucose 1-phosphate + UDP-D-galactose(2-)  (cytosol)

12. UTP-Glucose-1-Phosphate Uridylyltransferase, EC 2.7.7.9
   D-Glucose 1-phosphate + proton + UTP ⇌ Diphosphate + UDPglucose  (cytosol)
   Genes: WP_000202214.1 or D064_RS20000

13. 1,4-Lactone hydroxyacylhydrolase
   1,4-Lactone + Water ⇌ 4-Hydroxyacid + proton  (cytosol)
   Genes: WP_004255263.1